Lysine metabolism in Streptococcus agalactiae str Gottschalk 1002A
Subsystem of AGORA2 Streptococcus agalactiae str Gottschalk 1002A, a genome-scale metabolic model of Streptococcus agalactiae str Gottschalk 1002A, version 2.01. It holds 6 reactions and 5 genes.

- N2-Acetyl-L-aminoadipyl-delta-phosphate + NADPH → N2-Acetyl-L-aminoadipate semialdehyde + NADP+ + phosphate in the cytosol. Lysine biosynthesis AAA pathway 2/AcetylCoA to Lysine, encoded by SAG0192_RS115565 or WP_000542452.1. MetaNetX MNXR22677.
- H2O + Lysopine + NADP+ ⇌ H+ + L-lysine + NADPH + Pyruvate in the cytosol. N2-(D-1-carboxylethyl)-L-lysine:NADP+ oxidoreductase (L-lysine-forming), encoded by SAG0192_RS117985 or proC.
- H+ + L-lysine → 1,5-Diaminopentane + CO2 in the cytosol. lysine decarboxylase (EC 4.1.1.18), encoded by WP_000590468.1. MetaNetX MNXR3346.
- L-Aspartate 4-semialdehyde + Pyruvate → 2,3-Dihydrodipicolinate + 2 H2O + H+ in the cytosol. dihydrodipicolinate synthase (EC 4.3.3.7), no gene assigned. MetaNetX MNXR1557.
- 2,3-Dihydrodipicolinate + H+ + NADPH → NADP+ + 2,3,4,5-Tetrahydrodipicolinate in the cytosol. dihydrodipicolinate reductase (NADPH) (EC 1.3.1.26), no gene assigned. MetaNetX MNXR1556.
- H2O + H+ + 2,3,4,5-Tetrahydrodipicolinate → L-2-Amino-6-oxopimelate in the cytosol. 2,3,4,5-Tetrahydrodipicolinate conversion to L-2-Amino-6-oxopimelate (spontaneous), no gene assigned.